A KEGG organism pathway
Organism: Yersinia pseudotuberculosis IP 32953 (serotype I) (Prokaryotes > Bacteria > Enterobacteria > Yersinia)
The steps and any description are KEGG's general ones. This genome's genes are matched to them by orthology.

Reactions:
* L-Aspartate => 4-Phospho-L-aspartate. ATP + L-Aspartate <=> ADP + 4-Phospho-L-aspartate (R00480, EC 2.7.2.4). Catalysed by aspartate kinase: lysC (YPTB3650); bifunctional aspartokinase / homoserine dehydrogenase 1: thrA (YPTB0602); bifunctional aspartokinase / homoserine dehydrogenase 2: metM (YPTB0106).
* Sulfate => Adenylyl sulfate. ATP + Sulfate <=> Diphosphate + Adenylyl sulfate (R00529, EC 2.7.7.4). Catalysed by sulfate adenylyltransferase subunit 1: cysN (YPTB0766); sulfate adenylyltransferase subunit 2: cysD (YPTB0765).
* Pyruvate + L-Aspartate 4-semialdehyde => (2S,4S)-4-Hydroxy-2,3,4,5-tetrahydrodipicolinate. L-Aspartate 4-semialdehyde + Pyruvate <=> (2S,4S)-4-Hydroxy-2,3,4,5-tetrahydrodipicolinate + H2O (R10147, EC 4.3.3.7). Catalysed by 4-hydroxy-tetrahydrodipicolinate synthase: dapA (YPTB2783).
* (2S,4S)-4-Hydroxy-2,3,4,5-tetrahydrodipicolinate => 2,3,4,5-Tetrahydrodipicolinate. 2,3,4,5-Tetrahydrodipicolinate + NAD+ + H2O <=> (2S,4S)-4-Hydroxy-2,3,4,5-tetrahydrodipicolinate + NADH + H+ (R04198, EC 1.17.1.8). Catalysed by 4-hydroxy-tetrahydrodipicolinate reductase: dapB (YPTB0622).
* (2S,4S)-4-Hydroxy-2,3,4,5-tetrahydrodipicolinate => 2,3,4,5-Tetrahydrodipicolinate. 2,3,4,5-Tetrahydrodipicolinate + NADP+ + H2O <=> (2S,4S)-4-Hydroxy-2,3,4,5-tetrahydrodipicolinate + NADPH + H+ (R04199, EC 1.17.1.8). Catalysed by 4-hydroxy-tetrahydrodipicolinate reductase: dapB.

Other genes on the map:
* asd (YPTB3790): aspartate semialdehyde dehydrogenase [K00133; EC 1.2.1.11]

This pathway is Monobactam biosynthesis - Yersinia pseudotuberculosis IP 32953 (serotype I).
KEGG pathway yps00261
Class: Metabolism > Biosynthesis of other secondary metabolites
